KBase model GCF_000152825.2: Purine metabolism
Organism: Parvularcula bermudensis HTCC2503
41 reactions and 32 genes.
The model file names no subsystems; reactions are grouped by the subsystem or pathway that their identifiers have in BiGG, VMH, KEGG or MetaCyc, so a group may be only a fragment of its pathway.

1. IMP:diphosphate phospho-D-ribosyltransferase (rxn00836_c0), EC 2.4.2.8
   PRPP + HYXN => PPi + H+ + IMP  (cytosol)
   Genes: PB2503_RS02905

2. IMP:L-aspartate ligase (GDP-forming) (rxn00838_c0), EC 6.3.4.4
   GTP + L-Aspartate + IMP => Phosphate + GDP + 2 H+ + Adenylosuccinate  (cytosol)
   Genes: PB2503_RS11390

3. N6-(1,2-dicarboxyethyl)AMP AMP-lyase (fumarate-forming) (rxn00800_c0), EC 4.3.2.2
   Adenylosuccinate <=> AMP + Fumarate  (cytosol)
   Genes: PB2503_RS09905

4. 1-(5'-Phosphoribosyl)-5-amino-4-(N-succinocarboxamide)-imidazole AMP-lyase (rxn03136_c0), EC 4.3.2.2
   SAICAR <=> H+ + Fumarate + AICAR  (cytosol)
   Genes: PB2503_RS09905

5. 10-Formyltetrahydrofolate:5'-phosphoribosyl-5-amino-4-imidazolecarboxamide formyltransferase (rxn03137_c0), EC 2.1.2.3
   10-Formyltetrahydrofolate + AICAR <=> Tetrahydrofolate + FAICAR  (cytosol)
   Genes: PB2503_RS02445

6. 10-Formyltetrahydrofolate:5'-phosphoribosylglycinamide formyltransferase (rxn03004_c0), EC 2.1.2.2
   10-Formyltetrahydrofolate + GAR <=> H+ + Tetrahydrofolate + N-Formyl-GAR  (cytosol)
   Genes: PB2503_RS08270

7. 5'-Phosphoribosylformylglycinamide:L-glutamine amido-ligase (ADP-forming) (rxn03084_c0), EC 6.3.5.3
   H2O + ATP + L-Glutamine + N-Formyl-GAR => ADP + Phosphate + L-Glutamate + H+ + 5'-Phosphoribosylformylglycinamidine  (cytosol)
   Genes: PB2503_RS09875 and PB2503_RS08535

8. 2-(Formamido)-N1-(5-phosphoribosyl)acetamidine cyclo-ligase (ADP-forming) (rxn02937_c0), EC 6.3.3.1
   ATP + 5'-Phosphoribosylformylglycinamidine <=> ADP + Phosphate + H+ + AIR  (cytosol)
   Genes: PB2503_RS08275

9. IMP 1,2-hydrolase (decyclizing) (rxn00832_c0), EC 2.1.2.3, 3.5.4.10
   H2O + IMP <=> FAICAR  (cytosol)
   Genes: PB2503_RS02445

10. IMP:NAD+ oxidoreductase (rxn00834_c0), EC 1.1.1.205
   H2O + NAD + IMP <=> NADH + H+ + XMP  (cytosol)
   Genes: PB2503_RS10395

11. Xanthosine-5'-phosphate:L-glutamine amido-ligase (AMP-forming) (rxn00917_c0), EC 6.3.5.2
   H2O + ATP + L-Glutamine + XMP => PPi + AMP + L-Glutamate + 3 H+ + GMP  (cytosol)
   Genes: PB2503_RS09520

12. ATP:GMP phosphotransferase (rxn00239_c0), EC 2.7.4.8
   ATP + H+ + GMP <=> ADP + GDP  (cytosol)
   Genes: PB2503_RS10650

13. hypoxanthine:NAD+ oxidoreductase (rxn01297_c0), EC 1.17.1.4
   H2O + NAD + HYXN <=> NADH + H+ + XAN  (cytosol)
   Genes: PB2503_RS11005 or PB2503_RS11000 or PB2503_RS11000

14. xanthine:NAD+ oxidoreductase (rxn01522_c0), EC 1.1.1.204, 1.17.1.4
   H2O + NAD + XAN => NADH + H+ + Urate  (cytosol)
   Genes: PB2503_RS11005 and PB2503_RS11000

15. XMP:pyrophosphate phosphoribosyltransferase (rxn01544_c0), EC 2.4.2.22, 2.4.2.8
   PRPP + XAN => PPi + H+ + XMP  (cytosol)
   Genes: PB2503_RS02905

16. guanosine-3',5'-bis(diphosphate) 3'-diphosphohydrolase (rxn00242_c0), EC 3.1.7.2
   H2O + Guanosine 3',5'-bis(diphosphate) => PPi + GDP  (cytosol)
   Genes: PB2503_RS07850

17. ATP:AMP phosphotransferase (rxn00097_c0), EC 2.7.4.3
   ATP + AMP + H+ <=> 2 ADP  (cytosol)
   Genes: PB2503_RS09005

18. 1-(5-Phospho-D-ribosyl)-5-amino-4-imidazolecarboxylate carboxy-lyase (rxn02938_c0), EC 4.1.1.21
   H+ + 5'-Phosphoribosyl-4-carboxy-5-aminoimidazole => CO2 + AIR  (cytosol)
   Genes: (PB2503_RS02815 and PB2503_RS02820) or PB2503_RS02815 or PB2503_RS02820

19. rxn04457 (rxn04457_c0)
   5-Hydroxy-2-oxo-4-ureido-2,5-dihydro-1H-imidazole-5-carboxylate => CO2 + (R)-Allantoin  (cytosol)

20. AMP:diphosphate phospho-D-ribosyltransferase (rxn00139_c0), EC 2.4.2.7, 2.4.2.8
   PRPP + Adenine => PPi + AMP + H+  (cytosol)
   Genes: PB2503_RS07695

21. ATP:GDP phosphotransferase (rxn00237_c0), EC 2.7.4.6
   ATP + GDP <=> ADP + GTP  (cytosol)
   Genes: PB2503_RS10110

22. ATP:(d)GMP phosphotransferase (rxn01509_c0), EC 2.7.4.12, 2.7.4.8
   ATP + H+ + dGMP <=> ADP + dGDP  (cytosol)
   Genes: PB2503_RS10650

23. ATP:dGDP phosphotransferase (rxn01353_c0), EC 2.7.4.6
   ATP + dGDP <=> ADP + dGTP  (cytosol)
   Genes: PB2503_RS10110

24. GMP:diphosphate 5-phospho-alpha-D-ribosyltransferase (rxn00915_c0), EC 2.4.2.22, 2.4.2.7, 2.4.2.8
   PRPP + Guanine => PPi + H+ + GMP  (cytosol)
   Genes: PB2503_RS02905

25. 1-(5-Phosphoribosyl)-5-amino-4-carboxyimidazole:L-aspartate ligase (ADP-forming) (rxn03147_c0), EC 6.3.2.6
   ATP + L-Aspartate + 5'-Phosphoribosyl-4-carboxy-5-aminoimidazole => ADP + Phosphate + H+ + SAICAR  (cytosol)
   Genes: PB2503_RS09880

26. ATP:IDP phosphotransferase (rxn00515_c0), EC 2.7.4.6
   ATP + IDP <=> ADP + ITP  (cytosol)
   Genes: PB2503_RS10110

27. ADPribose ribophosphohydrolase (rxn00775_c0), EC 3.6.1.-, 3.6.1.13, 3.6.1.21
   H2O + ADPribose => AMP + 2 H+ + ribose-5-phosphate  (cytosol)
   Genes: PB2503_RS01310 and PB2503_RS05585

28. 2'-Deoxyadenosine 5'-diphosphate:oxidized-thioredoxin 2'-oxidoreductase (rxn05231_c0), EC 1.17.4.1
   ADP + trdrd => H2O + dADP + trdox  (cytosol)
   Genes: PB2503_RS09730 or PB2503_RS06075

29. ATP:dAMP phosphotransferase (rxn01127_c0), EC 2.7.4.11, 2.7.4.3
   ATP + H+ + dAMP <=> ADP + dADP  (cytosol)
   Genes: PB2503_RS09005

30. ATP:dADP phosphotransferase (rxn00839_c0), EC 2.7.4.6
   ATP + dADP <=> ADP + dATP  (cytosol)
   Genes: PB2503_RS10110

31. ATP:sulfate adenylyltransferase (rxn00379_c0), EC 2.7.7.4
   ATP + Sulfate <=> PPi + APS  (cytosol)
   Genes: (PB2503_RS01490 and PB2503_RS12960) or PB2503_RS01495

32. ATP:adenylylsulfate 3'-phosphotransferase (rxn00361_c0), EC 2.7.1.25
   ATP + APS <=> ADP + 3-phosphoadenylylsulfate + H+  (cytosol)
   Genes: PB2503_RS01495

33. ATP:GTP 3'-diphosphotransferase (rxn00303_c0), EC 2.7.6.5
   ATP + GTP <=> AMP + 2 H+ + Guanosine 5'-triphosphate,3'-diphosphate  (cytosol)
   Genes: PB2503_RS07850

34. ATP diphosphate-lyase (cyclizing; 3',5'-cyclic-AMP-forming) (rxn00065_c0), EC 4.6.1.1
   ATP => PPi + H+ + cAMP  (cytosol)
   Genes: PB2503_RS00475 or PB2503_RS00475

35. 2'-Deoxyguanosine 5'-diphosphate:oxidized-thioredoxin 2'-oxidoreductase (rxn05233_c0), EC 1.17.4.1
   GDP + trdrd => H2O + dGDP + trdox  (cytosol)
   Genes: PB2503_RS09730 or PB2503_RS06075

36. Guanine aminohydrolase (rxn01225_c0), EC 3.5.4.3
   H2O + H+ + Guanine => NH3 + XAN  (cytosol)
   Genes: PB2503_RS11015 and PB2503_RS11025

37. Deoxyadenosine aminohydrolase (rxn01858_c0), EC 3.5.4.4
   H2O + H+ + Deoxyadenosine => NH3 + Deoxyinosine  (cytosol)
   Genes: PB2503_RS11020

38. Adenosine aminohydrolase (rxn01137_c0), EC 3.5.4.4
   H2O + H+ + Adenosine => NH3 + Inosine  (cytosol)
   Genes: PB2503_RS11020

39. 5-phosphoribosylamine:diphosphate phospho-alpha-D-ribosyltransferase (glutamate-amidating) (rxn00790_c0), EC 2.4.2.14
   H2O + L-Glutamine + PRPP => PPi + L-Glutamate + H+ + 5-Phosphoribosylamine  (cytosol)

40. 5-Phospho-D-ribosylamine:glycine ligase (ADP-forming) (rxn02895_c0), EC 6.3.4.13
   ATP + Glycine + 5-Phosphoribosylamine => ADP + Phosphate + H+ + GAR  (cytosol)
   Genes: PB2503_RS12335

41. ATP:adenosine 5'-phosphotransferase (rxn00134_c0), EC 2.7.1.20, 2.7.1.74
   ATP + Adenosine => ADP + AMP + H+  (cytosol)

Genes: PB2503_RS02905, PB2503_RS09905, PB2503_RS11005, PB2503_RS11000, PB2503_RS01495, PB2503_RS07850, PB2503_RS09005, PB2503_RS02815, PB2503_RS02820, PB2503_RS09520, PB2503_RS07695, PB2503_RS10110, PB2503_RS11390, PB2503_RS10650, PB2503_RS09880, PB2503_RS02445, PB2503_RS01310, PB2503_RS05585, PB2503_RS12335, PB2503_RS09730, PB2503_RS06075, PB2503_RS01490, PB2503_RS12960, PB2503_RS00475, PB2503_RS08275, PB2503_RS10395, PB2503_RS09875, PB2503_RS08535, PB2503_RS11015, PB2503_RS11025, PB2503_RS08270, PB2503_RS11020